One subsystem of output (mishakula-group/BioEMMA_article), a genome-scale metabolic model of an organism or community that the file does not name: 5 reactions and 3 genes.

1. Dodecanoyl-[acyl-carrier-protein] hydrolase, EC 3.1.2.14
   H2O + Dodecanoyl-ACP -> H+ + ACP + ddca  (cytosol)
   Genes: BJKHBEAE_02549 or BJKHBEAE_02559 or BJKHBEAE_03895

2. fatty-acyl-ACP hydrolase, EC 3.1.2.14
   H2O + Decanoyl-ACP -> H+ + ACP + Decanoate  (cytosol)
   Genes: BJKHBEAE_02559

3. fatty-acyl-ACP hydrolase, EC 3.1.2.14
   H2O + Myristoyl-ACP -> H+ + ACP + Myristic acid  (cytosol)
   Genes: BJKHBEAE_02559

4. fatty-acyl-ACP hydrolase, EC 3.1.2.14
   H2O + Octanoyl-ACP -> H+ + ACP + octanoate  (cytosol)
   Genes: BJKHBEAE_02559

5. fatty-acyl-ACP hydrolase, EC 3.1.2.14
   H2O + Octadecanoyl-ACP -> H+ + ACP + ocdca  (cytosol)
   Genes: BJKHBEAE_02559

Genes: BJKHBEAE_02549, BJKHBEAE_02559, BJKHBEAE_03895

Subsystem: palmitoleate biosynthesis II (plants and bacteria)